Tetrahydrobiopterin metabolism in Salmonella enterica subsp enterica serovar Agona str 42 E 09
Subsystem of AGORA2 Salmonella enterica subsp enterica serovar Agona str 42 E 09, a genome-scale metabolic model of Salmonella enterica subsp enterica serovar Agona str 42 E 09, version 2.01. It holds 4 reactions and 4 genes.

1. 6, 7-Dihydropteridine Reductase (DHPR), EC 1.5.1.34
   6,7-dihydrobiopterin + proton + Nicotinamide adenine dinucleotide - reduced → Nicotinamide adenine dinucleotide + 5,6,7,8-tetrahydrobiopterin  (cytosol)
   Genes: SA42_RS11815

2. GTP Cyclohydrolase I (GTPCI), EC 3.5.4.16
   GTP + Water → 7,8-dihydroneopterin 3-triphosphate(4-) + Formate + proton  (cytosol)
   Genes: 1265648.3.4290_1.peg

3. 6-Pyruvoyltetrahydropterin Synthase (PTHPS), EC 4.2.3.12
   7,8-dihydroneopterin 3-triphosphate(4-) → 6-pyruvoyl-5,6,7,8-tetrahydropterin + triphosphate(5-)  (cytosol)
   Genes: WP_071990487.1 or WP_071990488.1

4. NADPH:6, 7-Dihydropteridine Oxidoreductase Ec:1.5.1.34 (r0398)
   6,7-dihydrobiopterin + proton + Nicotinamide adenine dinucleotide phosphate - reduced → Nicotinamide adenine dinucleotide phosphate + 5,6,7,8-tetrahydrobiopterin  (cytosol)
   Genes: SA42_RS11815

Genes: SA42_RS11815, 1265648.3.4290_1.peg, WP_071990487.1, WP_071990488.1